SRR9205533.asm1 (Gibbons-Lab/2021_microbiome_course_data): Pyrimidine catabolism
Organism: an organism or community that the file does not name
4 reactions and 2 genes.
The model file names no subsystems; reactions are grouped by the subsystem or pathway that their identifiers have in BiGG, VMH, KEGG or MetaCyc, so a group may be only a fragment of its pathway.

- 5,6-Dihydrothymine + H2O => 3-Ureidoisobutyrate + H+ in the cytosol. Dihydropyrimidinase (dihydrothymine) (EC 3.5.2.2), encoded by k141_4_181. Rhea 37335, 37336; MetaNetX MNXR97433.
- 3-Ureidoisobutyrate + H2O + 2 H+ => D-3-Amino-isobutanoate + CO2 + Ammonium in the cytosol. Beta-ureidopropionase (D-3-amino-isobutanoate forming), no gene assigned. MetaNetX MNXR96346.
- 5,6-dihydrouracil + NADP+ <=> H+ + NADPH + Uracil in the cytosol. Dihydrouracil dehydrogenase (NADP) (EC 1.3.1.2), encoded by k141_4_185. Rhea 18093, 18094; KEGG R00978; MetaNetX MNXR97814.
- 5,6-Dihydrothymine + NADP+ <=> H+ + NADPH + Thymine in the cytosol. Dihydrothymin dehydrogenase (NADP) (EC 1.3.1.2), encoded by k141_4_185. MetaNetX MNXR97815.